2015_06_04_meoh_model (marichards/methanococcus): Histidine metabolism
Organism: an organism or community that the file does not name
10 reactions and 12 genes.
The model file names no subsystems; reactions are grouped by the subsystem or pathway that their identifiers have in BiGG, VMH, KEGG or MetaCyc, so a group may be only a fragment of its pathway.

reaction | equation | compartment | EC | gene rule | PMID
5-Amino-2-oxopentanoate:2-oxoglutarate aminotransferase | 2-Oxoglutarate + L-histidinol-phosphate <-> L-Glutamate + imidazole_acetol-phosphate | cytosol | 2.6.1.9 | mmp1216 and mmp1527 | -
1-(5-Phospho-D-ribosyl)-ATP:pyrophosphate phosphoribosyl-transferase | ATP + PRPP -> PPi + Phosphoribosyl-ATP | cytosol | 2.4.2.17 | mmp0947 | -
Phosphoribosyl-ATP pyrophosphohydrolase | H2O + Phosphoribosyl-ATP -> PPi + Phosphoribosyl-AMP | cytosol | 3.6.1.31 | mmp0280 and mmp0051 | -
1-(5-phospho-D-ribosyl)-AMP 1,6-hydrolase | H2O + Phosphoribosyl-AMP <-> phosphoribosylformiminoaicar-phosphate | cytosol | 3.5.4.19 | mmp0280 and mmp0051 | -
N-(5'-Phospho-D-ribosylformimino)-5-amino-1- | phosphoribosylformiminoaicar-phosphate <-> phosphoribulosylformimino-AICAR-phosphate | cytosol | 5.3.1.16 | mmp0417 | -
Imidazole-glycerol-3-phosphate synthase | L-Glutamine + phosphoribulosylformimino-AICAR-phosphate -> H + L-Glutamate + AICAR + D-erythro-imidazol-glycerol-phosphate | cytosol | 2.4.2.-, 4.1.3.-, 4.3.2.10 | (mmp0256 or mmp1082) and (mmp1722 or mmp1083) | -
D-erythro-1-(Imidazol-4-yl)glycerol 3-phosphate hydro-lyase | D-erythro-imidazol-glycerol-phosphate -> H2O + imidazole_acetol-phosphate | cytosol | 4.2.1.19 | mmp0548 | -
L-Histidinol-phosphate phosphohydrolase | H2O + L-histidinol-phosphate -> H + Phosphate + L-Histidinol | cytosol | 3.1.3.15 | mmp0548 | -
L-Histidinol:NAD+ oxidoreductase | NAD + L-Histidinol <-> H + NADH + L-Histidinal | cytosol | 1.1.1.23 | mmp0968 | -
L-Histidinal:NAD+ oxidoreductase | H2O + NAD + L-Histidinal -> 2 H + NADH + L-Histidine | cytosol | 1.1.1.23 | mmp0968 | -

Genes: mmp0280, mmp0051, mmp0417, mmp1216, mmp1527, mmp0968, mmp0548, mmp0947, mmp0256, mmp1082, mmp1722, mmp1083